Pathway: 2-Oxocarboxylic acid metabolism - Listeria monocytogenes 6179 (serotype 1/2a)
KEGG pathway lmoq01210
Organism: Listeria monocytogenes 6179 (serotype 1/2a) (Prokaryotes > Bacteria > Bacilli > Listeria)
Derived from the reference map by orthology, which does not show that the pathway is active here.
Class: Pathway map

2-Oxocarboxylic acids, also called 2-oxo acids and alpha-keto acids, are the most elementary set of metabolites that includes pyruvate (2-oxopropanoate), 2-oxobutanoate, oxaloacetate (2-oxosuccinate) and 2-oxoglutarate. This diagram illustrates the architecture of chain extension and modification reaction modules for 2-oxocarboxylic acids. The chain extension module RM001 is a tricarboxylic pathway where acetyl-CoA derived carbon is used to extend the chain length by one. The chain modification modules RM002 (including RM032) and RM033, together with a reductive amination step (RC00006 or RC00036), generate basic and branched-chain amino acids, respectively. The modification module RM030 is used in the biosynthesis of glucosinolates, a class of plant secondary metabolites, for conversion to oxime followed by addition of thio-glucose moiety. Furthermore, the chain extension from 2-oxoadipate to 2-oxosuberate is followed by coenzyme B biosynthesis in methonogenic archaea.

Valine/isoleucine biosynthesis, pyruvate => valine / 2-oxobutanoate => isoleucine (module M00019, complete in this genome):
1. Pyruvate => (S)-2-Acetolactate. (S)-2-Acetolactate + CO2 <=> 2 Pyruvate (R00226, EC 2.2.1.6). Catalysed by acetolactate synthase I/II/III large subunit: ilvB (LM6179_02753), alsS (LM6179_02776); acetolactate synthase I/III small subunit: ilvN (LM6179_02754).
2. (S)-2-Acetolactate <=> 3-Hydroxy-3-methyl-2-oxobutanoic acid (R05071, EC 1.1.1.86). Catalysed by ketol-acid reductoisomerase: ilvC (LM6179_02755).
3. 3-Hydroxy-3-methyl-2-oxobutanoic acid => (R)-2,3-Dihydroxy-3-methylbutanoate. (R)-2,3-Dihydroxy-3-methylbutanoate + NADP+ <=> 3-Hydroxy-3-methyl-2-oxobutanoic acid + NADPH + H+ (R04440, EC 1.1.1.86). Catalysed by ketol-acid reductoisomerase: ilvC.
* Alternative to steps 2-3: (S)-2-Acetolactate => (R)-2,3-Dihydroxy-3-methylbutanoate. (R)-2,3-Dihydroxy-3-methylbutanoate + NADP+ <=> (S)-2-Acetolactate + NADPH + H+ (R04439, EC 1.1.1.86). Catalysed by ketol-acid reductoisomerase: ilvC.
4. (R)-2,3-Dihydroxy-3-methylbutanoate => 3-Methyl-2-oxobutanoic acid. (R)-2,3-Dihydroxy-3-methylbutanoate <=> 3-Methyl-2-oxobutanoic acid + H2O (R04441, EC 4.2.1.9). Catalysed by dihydroxy-acid dehydratase: ilvD (LM6179_02752).
5. 3-Methyl-2-oxobutanoic acid <=> L-Valine. L-Valine + 2-Oxoglutarate <=> 3-Methyl-2-oxobutanoic acid + L-Glutamate (R01214, EC 2.6.1.42). Catalysed by branched-chain amino acid aminotransferase: LM6179_01295.
6. New starting compound: 2-Oxobutanoate => (S)-2-Aceto-2-hydroxybutanoate. Pyruvate + 2-Oxobutanoate <=> (S)-2-Aceto-2-hydroxybutanoate + CO2 (R08648, EC 2.2.1.6). Catalysed by acetolactate synthase I/II/III large subunit: ilvB, alsS; acetolactate synthase I/III small subunit: ilvN.
7. (S)-2-Aceto-2-hydroxybutanoate <=> (R)-3-Hydroxy-3-methyl-2-oxopentanoate (R05069, EC 1.1.1.86). Catalysed by ketol-acid reductoisomerase: ilvC.
8. (R)-3-Hydroxy-3-methyl-2-oxopentanoate => (R)-2,3-Dihydroxy-3-methylpentanoate. (R)-2,3-Dihydroxy-3-methylpentanoate + NADP+ <=> (R)-3-Hydroxy-3-methyl-2-oxopentanoate + NADPH + H+ (R05068, EC 1.1.1.86). Catalysed by ketol-acid reductoisomerase: ilvC.
9. (R)-2,3-Dihydroxy-3-methylpentanoate => (S)-3-Methyl-2-oxopentanoic acid. (R)-2,3-Dihydroxy-3-methylpentanoate <=> (S)-3-Methyl-2-oxopentanoic acid + H2O (R05070, EC 4.2.1.9). Catalysed by dihydroxy-acid dehydratase: ilvD.
10. (S)-3-Methyl-2-oxopentanoic acid <=> L-Isoleucine. L-Isoleucine + 2-Oxoglutarate <=> (S)-3-Methyl-2-oxopentanoic acid + L-Glutamate (R02199, EC 2.6.1.42). Catalysed by branched-chain amino acid aminotransferase: LM6179_01295.

Citrate cycle, first carbon oxidation, oxaloacetate => 2-oxoglutarate (module M00010, complete in this genome):
1. Oxaloacetate + Acetyl-CoA => Citrate. Citrate + CoA <=> Acetyl-CoA + H2O + Oxaloacetate (R00351, EC 2.3.3.5). Catalysed by 2-methylcitrate synthase: citZ (LM6179_02318).
2. Citrate => Isocitrate. Citrate <=> cis-Aconitate + H2O (R01325, EC 4.2.1.3). Catalysed by aconitate hydratase A / 2-methylisocitrate dehydratase: acnA (LM6179_02393). Then: Isocitrate <=> cis-Aconitate + H2O (R01900, EC 4.2.1.3). Catalysed by aconitate hydratase A / 2-methylisocitrate dehydratase: acnA. Alternatively: Citrate <=> Isocitrate (R01324, EC 4.2.1.3). Catalysed by aconitate hydratase A / 2-methylisocitrate dehydratase: acnA.
3. Isocitrate => 2-Oxoglutarate. Isocitrate + NADP+ <=> Oxalosuccinate + NADPH + H+ (R01899, EC 1.1.1.42). Catalysed by isocitrate dehydrogenase: icd (LM6179_02317). Then: Oxalosuccinate <=> 2-Oxoglutarate + CO2 (R00268, EC 1.1.1.42). Catalysed by isocitrate dehydrogenase: icd. Alternatively: Isocitrate + NADP+ <=> 2-Oxoglutarate + CO2 + NADPH + H+ (R00267, EC 1.1.1.42). Catalysed by isocitrate dehydrogenase: icd.

Ornithine biosynthesis, glutamate => ornithine (module M00028, complete in this genome):
1. L-Glutamate => N-Acetyl-L-glutamate. Acetyl-CoA + L-Glutamate <=> CoA + N-Acetyl-L-glutamate (R00259, EC 2.3.1.1). Catalysed by glutamate N-acetyltransferase / amino-acid N-acetyltransferase: argJ (LM6179_02341).
2. N-Acetyl-L-glutamate => N-Acetyl-L-glutamate 5-phosphate. ATP + N-Acetyl-L-glutamate <=> ADP + N-Acetyl-L-glutamate 5-phosphate (R02649, EC 2.7.2.8). Catalysed by acetylglutamate kinase: argB (LM6179_02340).
3. N-Acetyl-L-glutamate 5-phosphate => N-Acetyl-L-glutamate 5-semialdehyde. N-Acetyl-L-glutamate 5-semialdehyde + Orthophosphate + NADP+ <=> N-Acetyl-L-glutamate 5-phosphate + NADPH + H+ (R03443, EC 1.2.1.38). Catalysed by N-acetyl-gamma-glutamyl-phosphate reductase: argC (LM6179_02342).
4. N-Acetyl-L-glutamate 5-semialdehyde => N-Acetylornithine. N-Acetylornithine + 2-Oxoglutarate <=> N-Acetyl-L-glutamate 5-semialdehyde + L-Glutamate (R02283, EC 2.6.1.11). Catalysed by acetylornithine/N-succinyldiaminopimelate aminotransferase: LM6179_02339.
5. N-Acetylornithine => L-Ornithine. N-Acetylornithine + L-Glutamate <=> L-Ornithine + N-Acetyl-L-glutamate (R02282, EC 2.3.1.35). Catalysed by glutamate N-acetyltransferase / amino-acid N-acetyltransferase: argJ.

Leucine biosynthesis, 2-oxoisovalerate => 2-oxoisocaproate (module M00432, complete in this genome):
1. 3-Methyl-2-oxobutanoic acid + Acetyl-CoA => alpha-Isopropylmalate. alpha-Isopropylmalate + CoA <=> Acetyl-CoA + 3-Methyl-2-oxobutanoic acid + H2O (R01213, EC 2.3.3.13). Catalysed by 2-isopropylmalate synthase: LM6179_02756.
2. alpha-Isopropylmalate => (2R,3S)-3-Isopropylmalate. alpha-Isopropylmalate <=> 2-Isopropylmaleate + H2O (R03968, EC 4.2.1.33). Catalysed by 3-isopropylmalate/(R)-2-methylmalate dehydratase large subunit: leuC (LM6179_02758); 3-isopropylmalate/(R)-2-methylmalate dehydratase small subunit: leuD (LM6179_02759). Then: (2R,3S)-3-Isopropylmalate <=> 2-Isopropylmaleate + H2O (R04001, EC 4.2.1.33). Catalysed by 3-isopropylmalate/(R)-2-methylmalate dehydratase large subunit: leuC; 3-isopropylmalate/(R)-2-methylmalate dehydratase small subunit: leuD.
3. (2R,3S)-3-Isopropylmalate => 4-Methyl-2-oxopentanoate. (2R,3S)-3-Isopropylmalate + NAD+ <=> (2S)-2-Isopropyl-3-oxosuccinate + NADH + H+ (R04426, EC 1.1.1.85). Catalysed by 3-isopropylmalate dehydrogenase: leuB (LM6179_02757). Then: 4-Methyl-2-oxopentanoate + CO2 <=> (2S)-2-Isopropyl-3-oxosuccinate (R01652). Non-enzymatic.

Pyruvate oxidation, pyruvate => acetyl-CoA (module M00307, complete in this genome):
1. Pyruvate + Thiamin diphosphate => 2-(alpha-Hydroxyethyl)thiamine diphosphate. Pyruvate + Thiamin diphosphate <=> 2-(alpha-Hydroxyethyl)thiamine diphosphate + CO2 (R00014, EC 1.2.4.1, 2.2.1.6). Catalysed by pyruvate dehydrogenase E1 component subunit alpha: pdhA (LM6179_01371); pyruvate dehydrogenase E1 component subunit beta: LM6179_01372; acetolactate synthase I/II/III large subunit: ilvB, alsS; acetolactate synthase I/III small subunit: ilvN.
2. 2-(alpha-Hydroxyethyl)thiamine diphosphate + Enzyme N6-(lipoyl)lysine <=> [Dihydrolipoyllysine-residue acetyltransferase] S-acetyldihydrolipoyllysine + Thiamin diphosphate (R03270, EC 1.2.4.1). Catalysed by pyruvate dehydrogenase E1 component subunit alpha: pdhA; pyruvate dehydrogenase E1 component subunit beta: LM6179_01372.
3. [Dihydrolipoyllysine-residue acetyltransferase] S-acetyldihydrolipoyllysine => Acetyl-CoA + Enzyme N6-(dihydrolipoyl)lysine. Acetyl-CoA + Enzyme N6-(dihydrolipoyl)lysine <=> CoA + [Dihydrolipoyllysine-residue acetyltransferase] S-acetyldihydrolipoyllysine (R02569, EC 2.3.1.12). Catalysed by pyruvate dehydrogenase E2 component (dihydrolipoyllysine-residue acetyltransferase): LM6179_01373.
* Alternative to steps 1-3: Pyruvate => Acetyl-CoA. Pyruvate + CoA + NAD+ <=> Acetyl-CoA + CO2 + NADH + H+ (R00209, EC 1.2.1.104). Catalysed by pyruvate dehydrogenase E1 component subunit alpha: pdhA; pyruvate dehydrogenase E1 component subunit beta: LM6179_01372; dihydrolipoyl dehydrogenase: lpdA (LM6179_01374), lpdA (LM6179_02114); pyruvate dehydrogenase E2 component (dihydrolipoyllysine-residue acetyltransferase): LM6179_01373. Alternatively: 2 Reduced ferredoxin + Acetyl-CoA + CO2 + 2 H+ <=> 2 Oxidized ferredoxin + Pyruvate + CoA (R01196, EC 1.2.7.1). Catalysed by pyruvate-ferredoxin/flavodoxin oxidoreductase: nifJ (LM6179_01141). Alternatively: Pyruvate + CoA + Oxidized flavodoxin <=> Acetyl-CoA + CO2 + Reduced flavodoxin (R10866, EC 1.2.8.1). Catalysed by pyruvate-ferredoxin/flavodoxin oxidoreductase: nifJ.
4. Enzyme N6-(dihydrolipoyl)lysine => Enzyme N6-(lipoyl)lysine. Enzyme N6-(dihydrolipoyl)lysine + NAD+ <=> Enzyme N6-(lipoyl)lysine + NADH + H+ (R07618, EC 1.8.1.4). Catalysed by dihydrolipoyl dehydrogenase: lpdA.

Isoleucine biosynthesis, pyruvate => 2-oxobutanoate (module M00535, partly present):
1. Pyruvate => (R)-2-Methylmalate. Reaction R07399. No gene is listed for this step.
2. (R)-2-Methylmalate => 2-Methylmaleate. (R)-2-Methylmalate <=> 2-Methylmaleate + H2O (R03896, EC 4.2.1.35). Catalysed by 3-isopropylmalate/(R)-2-methylmalate dehydratase large subunit: leuC; 3-isopropylmalate/(R)-2-methylmalate dehydratase small subunit: leuD.
3. 2-Methylmaleate => D-erythro-3-Methylmalate. 2-Methylmaleate + H2O <=> D-erythro-3-Methylmalate (R03898, EC 4.2.1.35). Catalysed by 3-isopropylmalate/(R)-2-methylmalate dehydratase large subunit: leuC; 3-isopropylmalate/(R)-2-methylmalate dehydratase small subunit: leuD.
4. D-erythro-3-Methylmalate => 2-Oxobutanoate. 2-Oxobutanoate + CO2 + NADH + H+ <=> D-erythro-3-Methylmalate + NAD+ (R00994, EC 1.1.1.85). Catalysed by 3-isopropylmalate dehydrogenase: leuB.

Further reactions:
* L-Aspartate => 4-Phospho-L-aspartate. ATP + L-Aspartate <=> ADP + 4-Phospho-L-aspartate (R00480, EC 2.7.2.4). Catalysed by aspartate kinase: LM6179_01543, LM6179_01897, dapG (LM6179_02181).
* 4-Phospho-L-aspartate => L-Aspartate 4-semialdehyde. L-Aspartate 4-semialdehyde + Orthophosphate + NADP+ <=> 4-Phospho-L-aspartate + NADPH + H+ (R02291, EC 1.2.1.11). Catalysed by aspartate-semialdehyde dehydrogenase: LM6179_02182.
* Links 2-Oxoglutarate + L-Phenylalanine and L-Glutamate + Phenylpyruvate. L-Phenylalanine + 2-Oxoglutarate <=> Phenylpyruvate + L-Glutamate (R00694, EC 2.6.1.1). Catalysed by aspartate aminotransferase: LM6179_02666.
* Links 2-Oxoglutarate + L-Tyrosine and L-Glutamate + 3-(4-Hydroxyphenyl)pyruvate. L-Tyrosine + 2-Oxoglutarate <=> 3-(4-Hydroxyphenyl)pyruvate + L-Glutamate (R00734, EC 2.6.1.1). Catalysed by aspartate aminotransferase: LM6179_02666.
* 2-Oxoglutarate => Succinyl-CoA. 2-Oxoglutarate + CoA + NAD+ <=> Succinyl-CoA + CO2 + NADH + H+ (R08549, EC 1.2.1.105). Catalysed by dihydrolipoyl dehydrogenase: lpdA.
* 2-Oxoadipate => Glutaryl-CoA. 2-Oxoadipate + CoA + NAD+ <=> Glutaryl-CoA + CO2 + NADH + H+ (R01933, EC 1.2.1.-). Catalysed by dihydrolipoyl dehydrogenase: lpdA.
* (S)-2-Acetolactate => (R)-Acetoin. (S)-2-Acetolactate <=> (R)-Acetoin + CO2 (R02948, EC 4.1.1.5). Catalysed by acetolactate decarboxylase: budA (LM6179_02761).
* 3-Methyl-2-oxobutanoic acid => 2-Methylpropanoyl-CoA. 3-Methyl-2-oxobutanoic acid + CoA + NAD+ <=> 2-Methylpropanoyl-CoA + CO2 + NADH + H+ (R01210, EC 1.2.1.25). Catalysed by 2-oxoisovalerate dehydrogenase E1 component subunit alpha: LM6179_02115; 2-oxoisovalerate dehydrogenase E1 component subunit beta: LM6179_02116; dihydrolipoyl dehydrogenase: lpdA; 2-oxoisovalerate dehydrogenase E2 component (dihydrolipoyl transacylase): LM6179_02117.
* 2-Oxobutanoate <=> (S)-2-Aminobutanoate. (S)-2-Aminobutanoate + 2-Oxoglutarate <=> 2-Oxobutanoate + L-Glutamate (R10991, EC 2.6.1.42). Catalysed by branched-chain amino acid aminotransferase: LM6179_01295.
* (S)-3-Methyl-2-oxopentanoic acid => (S)-2-Methylbutanoyl-CoA. (S)-3-Methyl-2-oxopentanoic acid + CoA + NAD+ <=> (S)-2-Methylbutanoyl-CoA + CO2 + NADH + H+ (R03171, EC 1.2.1.25). Catalysed by 2-oxoisovalerate dehydrogenase E1 component subunit alpha: LM6179_02115; 2-oxoisovalerate dehydrogenase E1 component subunit beta: LM6179_02116; dihydrolipoyl dehydrogenase: lpdA; 2-oxoisovalerate dehydrogenase E2 component (dihydrolipoyl transacylase): LM6179_02117.
* Oxaloacetate <=> L-Aspartate. L-Aspartate + 2-Oxoglutarate <=> Oxaloacetate + L-Glutamate (R00355, EC 2.6.1.1). Catalysed by aspartate aminotransferase: LM6179_02666.
* alpha-Isopropylmalate => (2R,3S)-3-Isopropylmalate. (2R,3S)-3-Isopropylmalate <=> alpha-Isopropylmalate (R10170, EC 4.2.1.33). Catalysed by 3-isopropylmalate/(R)-2-methylmalate dehydratase large subunit: leuC; 3-isopropylmalate/(R)-2-methylmalate dehydratase small subunit: leuD.
* (2R,3S)-3-Isopropylmalate => 4-Methyl-2-oxopentanoate. (2R,3S)-3-Isopropylmalate + NAD+ <=> 4-Methyl-2-oxopentanoate + CO2 + NADH + H+ (R10052, EC 1.1.1.85). Catalysed by 3-isopropylmalate dehydrogenase: leuB.
* 4-Methyl-2-oxopentanoate <=> L-Leucine. L-Leucine + 2-Oxoglutarate <=> 4-Methyl-2-oxopentanoate + L-Glutamate (R01090, EC 2.6.1.42). Catalysed by branched-chain amino acid aminotransferase: LM6179_01295.
* 4-Methyl-2-oxopentanoate => 3-Methylbutanoyl-CoA. 4-Methyl-2-oxopentanoate + CoA + NAD+ <=> 3-Methylbutanoyl-CoA + CO2 + NADH + H+ (R01651, EC 1.2.1.25). Catalysed by 2-oxoisovalerate dehydrogenase E1 component subunit alpha: LM6179_02115; 2-oxoisovalerate dehydrogenase E1 component subunit beta: LM6179_02116; dihydrolipoyl dehydrogenase: lpdA; 2-oxoisovalerate dehydrogenase E2 component (dihydrolipoyl transacylase): LM6179_02117.
* 2-(2'-Methylthio)ethylmalic acid <=> 3-(2'-Methylthio)ethylmalic acid (R08620, EC 4.2.1.170). Catalysed by 3-isopropylmalate/(R)-2-methylmalate dehydratase large subunit: leuC.
* Links 2-Oxo-5-methylthiopentanoic acid and Homomethionine. 2-Oxo-5-methylthiopentanoic acid + L-Amino acid <=> Homomethionine + 2-Oxo acid (R08622, EC 2.6.1.-). Catalysed by branched-chain amino acid aminotransferase: LM6179_01295.
* 2-(3'-Methylthio)propylmalic acid <=> 3-(3'-Methylthio)propylmalic acid (R08624, EC 4.2.1.170). Catalysed by 3-isopropylmalate/(R)-2-methylmalate dehydratase large subunit: leuC.
* Links 2-Oxo-6-methylthiohexanoic acid and Dihomomethionine. 2-Oxo-6-methylthiohexanoic acid + L-Amino acid <=> Dihomomethionine + 2-Oxo acid (R08626, EC 2.6.1.-). Catalysed by branched-chain amino acid aminotransferase: LM6179_01295.
* 2-(4'-Methylthio)butylmalic acid <=> 3-(4'-Methylthio)butylmalic acid (R08628, EC 4.2.1.170). Catalysed by 3-isopropylmalate/(R)-2-methylmalate dehydratase large subunit: leuC.
* 2-(5'-Methylthio)pentylmalic acid <=> 3-(5'-Methylthio)pentylmalic acid (R08634, EC 4.2.1.170). Catalysed by 3-isopropylmalate/(R)-2-methylmalate dehydratase large subunit: leuC.
* 2-(6'-Methylthio)hexylmalic acid <=> 3-(6'-Methylthio)hexylmalic acid (R08641, EC 4.2.1.170). Catalysed by 3-isopropylmalate/(R)-2-methylmalate dehydratase large subunit: leuC.
* 2-(7'-Methylthio)heptylmalic acid <=> 3-(7'-Methylthio)heptylmalic acid (R08645, EC 4.2.1.170). Catalysed by 3-isopropylmalate/(R)-2-methylmalate dehydratase large subunit: leuC.

Modules complete in this genome:
* Valine/isoleucine biosynthesis, pyruvate => valine / 2-oxobutanoate => isoleucine (M00019)
* Ornithine biosynthesis, glutamate => ornithine (M00028)
* Citrate cycle, first carbon oxidation, oxaloacetate => 2-oxoglutarate (M00010)
* Leucine biosynthesis, 2-oxoisovalerate => 2-oxoisocaproate (M00432)
* Pyruvate oxidation, pyruvate => acetyl-CoA (M00307)
